Gut microbiome atlas model msp_0574c, a genome-scale metabolic model of Fusobacterium necrophorum (metagenomic species pangenome msp_0574c): subsystems with one or two reactions
The model file names no subsystems; reactions are grouped by the subsystem or pathway that their identifiers have in BiGG, VMH, KEGG or MetaCyc, so a group may be only a fragment of its pathway.

- H2O + PPi -> 2 Phosphate + 2 H+ in the cytosol. Pyrophosphate phosphohydrolase (EC 3.6.1.1), no gene assigned.
Subsystem: (aminomethyl)phosphonate degradation

- NAD + CoA + Pyruvate -> NADH + CO2 + Acetyl-CoA in the cytosol. pyruvate:NAD+ 2-oxidoreductase (CoA-acetylating) (EC 1.2.4.1, 1.8.1.4, 2.3.1.12, 1.2.1.51), no gene assigned.
Subsystem: pyruvate fermentation to acetate and lactate I

- L-threo-3-Methylaspartate <-> L-Glutamate in the cytosol. L-threo-3-Methylaspartate carboxy-aminomethylmutase (EC 5.4.99.1), no gene assigned.
Subsystem: C5-Branched dibasic acid metabolism

- 2 O2- -> O2 + H2O2 in the cytosol. Superoxide:superoxide oxidoreductase (EC 1.15.1.1), no gene assigned.
Subsystem: superoxide radicals degradation

- Acetyl-CoA + Oxaloacetate -> (3S)-Citryl-CoA in the cytosol. (3S)-Citryl-CoA oxaloacetate-lyase (EC 4.1.3.34), no gene assigned.
Subsystem: Carbon fixation pathways in prokaryotes

- L-Alanine <-> D-Alanine in the cytosol. L-Alanine racemase (EC 5.1.1.1), no gene assigned.
- ATP + 2 D-Alanine -> ADP + Phosphate + H+ + Ala-Ala in the cytosol. D-AlanineD-Alanine ligase (ADP-forming) (EC 6.3.2.4), no gene assigned.
Subsystem: D-Alanine metabolism

- HMG-CoA <-> Acetyl-CoA + Acetoacetate in the cytosol. (S)-3-Hydroxy-3-methylglutaryl-CoA acetoacetate-lyase (EC 4.1.3.4), no gene assigned.
- Succinyl-CoA + Acetoacetate <-> Succinate + Acetoacetyl-CoA in the cytosol. Succinyl-CoA:3-oxo-acid CoA-transferase (EC 2.8.3.5), no gene assigned.
Subsystem: Synthesis and degradation of ketone bodies

- H2O + GTP -> Formate + H+ + 7,8-Dihydroneopterin 3'-triphosphate in the cytosol. GTP 7,8-8,9-dihydrolase (EC 3.5.4.16), no gene assigned.
Subsystem: superpathway of chorismate metabolism

- MTTL + O-Acetyl-L-homoserine -> Acetate + L-Methionine + H+ in the cytosol. O-Acetyl-L-homoserine acetate-lyase (adding methanethiol) (EC 2.5.1.49, 4.2.99.10), no gene assigned.
Subsystem: S-methyl-5-thio-alpha-D-ribose 1-phosphate degradation II

- H2O + L-Tryptophan -> NH3 + Pyruvate + indol in the cytosol. L-Tryotophan indole-lyase (deaminating) (EC 4.1.99.1), no gene assigned.
- H2O + Indole-3-acetamide -> NH3 + Indoleacetate in the cytosol. Indole-3-acetamide amidohydrolase (EC 3.5.1.4), no gene assigned.
Subsystem: Tryptophan metabolism

- Phosphoenolpyruvate + Glycerone -> Pyruvate + Glycerone-phosphate in the cytosol. Phosphoenolpyruvate:glycerone phosphotransferase (EC 2.7.1.121), no gene assigned.
Subsystem: glycerol degradation V

- D-fructose-6-phosphate + Glyceraldehyde3-phosphate <-> D-Xylulose5-phosphate + D-Erythrose4-phosphate in the cytosol. D-Fructose 6-phosphate:D-glyceraldehyde-3-phosphate glycolaldehyde (EC 2.2.1.1), no gene assigned.
- Sedoheptulose 1,7-bisphosphate <-> Glycerone-phosphate + D-Erythrose4-phosphate in the cytosol. Sedoheptulose 1,7-bisphosphate D-glyceraldehyde-3-phosphate-lyase (EC 4.1.2.13), no gene assigned.
Subsystem: Carbon fixation in photosynthetic organisms

- D-Arabinose5-phosphate <-> D-Ribulose5-phosphate in the cytosol. D-Arabinose-5-phosphate ketol-isomerase (EC 5.3.1.13), no gene assigned.
Subsystem: superpathway of (Kdo)2-lipid A biosynthesis

- ATP + Sedoheptulose7-phosphate -> ADP + Sedoheptulose 1,7-bisphosphate in the cytosol. ATP:Sedoheptulose 7-phosphate 1-phosphotransferase (EC 2.7.1.11), no gene assigned.
Subsystem: sedoheptulose bisphosphate bypass

- Pyruvate + L-Aspartate4-semialdehyde -> 2 H2O + H+ + Dihydrodipicolinate in the cytosol. L-Aspartate-4-semialdehyde hydro-lyase (adding pyruvate and (EC 4.2.1.52), no gene assigned.
Subsystem: L-lysine biosynthesis I

- NADPH + H+ + Tropinone -> NADP + Tropine in the cytosol. pseudotropine:NADP+ 3-oxidoreductase (EC 1.1.1.206, 1.1.1.236), no gene assigned.
Subsystem: Tropane, piperidine and pyridine alkaloid biosynthesis

- NADPH + H+ + 3-Dehydrosphinganine -> NADP + Sphinganine in the cytosol. Sphinganine:NADP+ 3-oxidoreductase (EC 1.1.1.102), no gene assigned.
Subsystem: Sphingolipid metabolism

- O-Acetyl-L-serine + Selenide <-> Acetate + H+ + Selenocysteine in the cytosol. O3-Acetyl-L-serine acetate-lyase (adding hydrogen sulfide) (EC 2.5.1.47), no gene assigned.
Subsystem: superpathway of seleno-compound metabolism

- H2O + NADP + 2,4-Diaminopentanoate <-> NADPH + NH3 + H+ + 2-Amino-4-oxopentanoate in the cytosol. D-threo-2,4-diaminopentanoate:NADP+ oxidoreductase(phosphorylating) (EC 1.2.1.12, 1.4.1.12), no gene assigned.
Subsystem: D-Arginine and D-ornithine metabolism

- S-Adenosyl-L-methionine + Zymosterol -> S-Adenosyl-homocysteine + H+ + Fecosterol in the cytosol. S-Adenosyl-L-methionine:zymosterol C-methyltransferase (EC 2.1.1.41), no gene assigned.
- S-Adenosyl-L-methionine + Cycloartenol -> S-Adenosyl-homocysteine + H+ + 24-Methylenecycloartanol in the cytosol. rxn07312 (EC 2.1.1.41), no gene assigned.
Subsystem: Steroid biosynthesis

- NADPH + H+ + Acetoacetyl-CoA -> NADP + 3-Hydroxybutanoyl-CoA in the cytosol. (S)-3-Hydroxybutanoyl-CoA:NADP+ oxidoreductase (EC 1.1.1.157), no gene assigned.
Subsystem: acetyl-CoA fermentation to butanoate II

- H2O + Crotonyl-CoA <-> 3-Hydroxybutanoyl-CoA in the cytosol. rxn03874 (EC 4.2.1.17), no gene assigned.
Subsystem: unsaturated, even numbered fatty acid beta-oxidation

- NADH + H+ + Mycothione -> NAD + 2 Mycothiol in the cytosol. mycothiol:NAD+ oxidoreductase (EC 1.8.1.15), no gene assigned.
- NADP + 2 Mycothiol <-> NADPH + H+ + Mycothione in the cytosol. mycothiol:NADP+ oxidoreductase (EC 1.8.1.15), no gene assigned.
Subsystem: arsenate detoxification III (mycothiol)

- H2O + 2-Hydroxy-5-methyl-cis,cis-muconic semialdehyde -> Formate + H+ + 2-Hydroxy-cis-hex-2,4-dienoate in the cytosol. 2-Hydroxy-5-methyl-cis,cis-muconic-semialdehyde formylhydrolase (EC 3.7.1.9), no gene assigned.
Subsystem: Xylene degradation

- H2O + cis-2-Methyl-5-isopropylhexa-2,5-dienoyl-CoA <-> 3-Hydroxy-2,6-dimethyl-5-methylene-heptanoyl-CoA in the cytosol. cis-2-Methyl-5-isopropylhexa-2,5-dienoyl-CoA hydro-lyase (EC 4.2.1.17), no gene assigned.
- H2O + trans-2-Methyl-5-isopropylhexa-2,5-dienoyl-CoA <-> 3-Hydroxy-2,6-dimethyl-5-methylene-heptanoyl-CoA in the cytosol. trans-2-Methyl-5-isopropylhexa-2,5-dienoyl-CoA hydro-lyase (EC 4.2.1.17), no gene assigned.
Subsystem: Limonene and pinene degradation

- 2-Oxoglutarate + dTDP-3-amino-3,4,6-trideoxy-D-glucose -> L-Glutamate + dTDP-3-oxo-4,6-dideoxy-D-glucose in the cytosol. rxn04288 (EC 2.6.1.-), no gene assigned.
- 2 S-Adenosyl-L-methionine + dTDP-3-amino-3,6-dideoxy-D-glucose -> 2 S-Adenosyl-homocysteine + 2 H+ + dTDP-D-mycaminose in the cytosol. rxn04301 (EC 2.1.1.235), no gene assigned.
Subsystem: Polyketide sugar unit biosynthesis

- NADPH + H+ + 2'-Hydroformononetin <-> NADP + Vestitone in the cytosol. vestitone:NADP+ oxidoreductase (EC 1.3.1.45), no gene assigned.
Subsystem: Isoflavonoid biosynthesis

- S-Adenosyl-L-methionine + 5-Hydroxyferuloyl-CoA <-> S-Adenosyl-homocysteine + H+ + Sinapoyl-CoA in the cytosol. S-adenosyl-L-methionine:caffeoyl-CoA 3-O-methyltransferase (EC 2.1.1.104), no gene assigned.
Subsystem: Phenylpropanoid biosynthesis

- ribose-5-phosphate + Aminofructose 6-phosphate -> Sedoheptulose7-phosphate + Iminoerythrose 4-phosphate in the cytosol. sedoheptulose-7-phosphate:D-glyceraldehyde-3-phosphate (EC 2.2.1.1), no gene assigned.
Subsystem: Biosynthesis of ansamycins

- FMN + (S)-4-Hydroxymandelate -> FMNH2 + 4-Hydroxybenzoylformate in the cytosol. rxn04482, no gene assigned.
Subsystem: Biosynthesis of vancomycin group antibiotics

- 2 GSH + 5(S)-HPETE -> H2O + Oxidized glutathione + 5-HETE in the cytosol. Glutathione: 5-HPETE oxidoreductase (EC 1.11.1.9), no gene assigned.
- 2 GSH + 15(S)-HPETE -> H2O + Oxidized glutathione + 15(S)-HETE in the cytosol. Glutathione: 15-HPETE oxidoreductase (EC 1.11.1.9), no gene assigned.
Subsystem: Arachidonic acid metabolism

- S-Adenosyl-homocysteine + H+ + Precorrin 2 -> S-Adenosyl-L-methionine + Precorrin 1 in the cytosol. S-adenosyl-L-methionine:precorrin-1 C-methyltransferase (EC 2.1.1.107), no gene assigned.
- S-Adenosyl-homocysteine + H+ + Precorrin 1 -> S-Adenosyl-L-methionine + UroporphyrinogenIII in the cytosol. S-adenosyl-L-methionine:uroporphyrinogen-III C-methyltransferase (EC 2.1.1.107), no gene assigned.
Subsystem: adenosylcobalamin biosynthesis II (aerobic)

- ATP + CoA + H+ + Myristic acid -> PPi + AMP + Myristoyl-CoA in the cytosol. fatty-acid--CoA ligase (tetradecanoate) (EC 6.2.1.3), no gene assigned.
Subsystem: long-chain fatty acid activation

- S-Ribosylhomocysteine -> Homocysteine + 4-5-dihydroxy-2-3-pentanedione in the cytosol. S-(5-deoxy-D-ribos-5-yl)-L-homocysteine homocysteine-lyase (EC 4.4.1.21), no gene assigned.
Subsystem: S-adenosyl-L-methionine cycle I

- Acyl-CoA + 1-Alkyl-sn-glycero-3-phosphate -> CoA + 2-Acyl-1-alkyl-sn-glycero-3-phosphate in the cytosol. Acetyl-CoA:1-alkyl-sn-glycero-3-phosphate 2-O-acetyltransferase (EC 2.3.1.51), no gene assigned.
Subsystem: Ether lipid metabolism

- S-Adenosyl-L-methionine + Methylarsonite <-> S-Adenosyl-homocysteine + 2 H+ + Cacodylate in the cytosol. S-adenosyl-L-methionine:methylarsonite As-methyltransferase (EC 2.1.1.137), no gene assigned.
Subsystem: arsenate detoxification I (glutaredoxin)

- H2O + Penam -> H+ + Penicilloic acid in the cytosol. Penicillin hydrolase (EC 3.5.2.6), no gene assigned.
Subsystem: Penicillin and cephalosporin biosynthesis

- 2 ATP + NH3 + H2CO3 -> 2 ADP + Phosphate + H+ + Carbamoylphosphate in the cytosol. rxn07456 (EC 6.3.5.5), no gene assigned.
Subsystem: UREA CYCLE

- H2O + Ala-Ala <-> 2 D-Alanine in the cytosol. D-Ala-D-Ala dipeptidase (EC 3.4.13.22, 3.4.17.14), no gene assigned.
Subsystem: vancomycin resistance I

- L-Ascorbate + H+ + Protein N-pros-phosphohistidine -> Protein histidine + L-Ascorbate 6-phosphate in the cytosol. rxn07486 (EC 2.7.1.69), no gene assigned.
- H2O + L-Galactose 1-phosphate -> Phosphate + H+ + L-Galactose in the cytosol. rxn07489 (EC 3.1.3.-), no gene assigned.
Subsystem: Ascorbate and aldarate metabolism

- NADPH + H+ + 3-Oxostearoyl-CoA -> NADP + 3-Hydroxystearoyl-CoA in the cytosol. rxn07573 (EC 1.1.1.-), no gene assigned.
Subsystem: Biosynthesis of unsaturated fatty acids

- H2O + (2E)-5-Methylhexa-2,4-dienoyl-CoA -> 3-Hydroxy-5-methylhex-4-enoyl-CoA in the cytosol. 3-hydroxy-5-methylhex-4-enoyl-CoA hydro-lyase (EC 4.2.1.17), no gene assigned.
Subsystem: Geraniol degradation

- ATP + H+ + ocdca + ACP <-> PPi + AMP + Octadecanoyl-ACP in the cytosol. acyl-[acyl-carrier-protein] synthetase  (n-C18:0) (EC 6.2.1.20), no gene assigned.
Subsystem: heptadecane biosynthesis

- ATP + H+ + Decanoate + ACP <-> PPi + AMP + Decanoyl-ACP in the cytosol. acyl-[acyl-carrier-protein] synthetase  (n-C10:0) (EC 6.2.1.20), no gene assigned.
Subsystem: 9-decynoate biosynthesis

- NAD + CoA + 2-Oxoglutarate -> NADH + CO2 + Succinyl-CoA in the cytosol. 2-Oxogluterate dehydrogenase (EC 1.2.4.2, 1.8.1.4, 2.3.1.61), no gene assigned.
Subsystem: superpathway of cytosolic glycolysis (plants), pyruvate dehydrogenase and TCA cycle

- NADH + H+ + (2E)-Hexadecenoyl-[acp] -> NAD + Palmitoyl-ACP in the cytosol. enoyl-[acyl-carrier-protein] reductase (NADH) (n-C16:0) (EC 1.3.1.9), no gene assigned.
Subsystem: superpathway of fatty acid biosynthesis II (plant)

- NADPH + H+ + 2-Aceto-2-hydroxybutanoate -> NADP + 2,3-Dihydroxy-3-methylvalerate in the cytosol. ketol-acid reductoisomerase (2-Acetolactate) (EC 1.1.1.86), no gene assigned.
Subsystem: superpathway of branched chain amino acid biosynthesis

- Acetyl-CoA + Spermidine -> CoA + H+ + N1-Acetylspermidine in the cytosol. Spermidine acetyltransferase (EC 2.3.1.57), no gene assigned.
Subsystem: spermine and spermidine degradation I

- Glycerol-3-phosphate + strcoa -> CoA + 1-octadecanoyl-sn-glycerol 3-phosphate in the cytosol. stearoyl-glycerol-3-phosphate O-acyltransferase (EC 2.3.1.15), no gene assigned.
Subsystem: superpathway of phospholipid biosynthesis I (bacteria)

- H2O + O2 + S-Sulfanylglutathione -> GSH + Sulfite in the cytosol. S-sulfanylglutathione:oxygen oxidoreductase (EC 1.13.11.18), no gene assigned.
Subsystem: sulfide oxidation III (persulfide dioxygenase)

- NADP + L-Sorbosonate <-> NADPH + H+ + 2,5-diketo-D-gluconate in the cytosol. 2-dehydro-L-idonate:NADP+ 5-oxidoreductase (EC 1.1.1.274), no gene assigned.
Subsystem: ketogluconate metabolism

- ADP [cytosol] + Phosphate [cytosol] + 4 H+ [extracellularC] -> H2O [cytosol] + ATP [cytosol] + 3 H+ [cytosol]. ATP synthase (four protons for one ATP) (periplasm) (EC 3.6.3.14, 7.1.2.2), no gene assigned.
Subsystem: ATP biosynthesis

- ADP + Phosphate + Isovaleryl-CoA -> ATP + CoA + Isovaleric acid in the cytosol. 4-Methyl-2-oxopentanoate:NAD+ oxidoreductase (EC 1.2.1.25), no gene assigned.
Subsystem: L-leucine degradation I